pyrimidine deoxyribonucleotides de novo biosynthesis III in Lactiplantibacillus plantarum WCFS1
Subsystem of LPL_RA9 (Devlin-Moyer/macaw), a genome-scale metabolic model of Lactiplantibacillus plantarum WCFS1. It holds 4 reactions and 2 genes.

- ATP + dCDP → ADP + dCTP in the system. dCDP kinase (EC 2.7.4.6), encoded by lp_0242.
- ATP + dUDP → ADP + dUTP in the system. dUDP kinase (EC 2.7.4.6), encoded by lp_0242.
- ATP + dTMP → ADP + dTDP in the system. thymidylate kinase;dTMP kinase (EC 2.7.4.12, 2.7.4.13, 2.7.4.9), encoded by lp_0703.
- ATP + dTDP → ADP + dTTP in the system. dTDP kinase (EC 2.7.4.6), encoded by lp_0242.

Genes: lp_0242, lp_0703